459 (emmaatlls/git_repository_emma): Alternate Carbon, Ascorbate and Aldarate Metabolism
Organism: an organism or community that the file does not name
5 reactions and 4 genes.
The model file names no subsystems; reactions are grouped by the subsystem or pathway that their identifiers have in BiGG, VMH, KEGG or MetaCyc, so a group may be only a fragment of its pathway.

1. 5 dehydro 4 deoxyglucarate dehydratase   decarboxylating (5DH4DGLCD)
   5-Dehydro-4-deoxy-D-glucarate + H+ => 2 5 Dioxopentanoate + CO2 + H2O  (cytosol)
   Genes: FOINLA_01601

2. Ketoglutarate semialdehyde dehydrogenase (DOPDH)
   2 5 Dioxopentanoate + H2O + Nicotinamide adenine dinucleotide phosphate <=> 2-Oxoglutarate + 2 H+ + Nicotinamide adenine dinucleotide phosphate - reduced  (cytosol)
   Genes: FOINLA_01083

3. 2 5 diketo D gluconate reductase (DKGLCNR3)
   2,5-diketo-D-gluconate + H+ + Nicotinamide adenine dinucleotide phosphate - reduced => 2-Dehydro-D-gluconate + Nicotinamide adenine dinucleotide phosphate  (cytosol)
   Genes: FOINLA_03605

4. Galacturonate dehydrogenase (GALURDH)
   D-Galacturonate + H2O + Nicotinamide adenine dinucleotide <=> D-Galactarate + 2 H+ + Nicotinamide adenine dinucleotide - reduced  (cytosol)
   Genes: FOINLA_05931

5. Glucoronate dehydrogenase (GLCURDH)
   D-Glucuronate + H2O + Nicotinamide adenine dinucleotide <=> D-Glucarate + 2 H+ + Nicotinamide adenine dinucleotide - reduced  (cytosol)
   Genes: FOINLA_05931

Genes: FOINLA_01601, FOINLA_03605, FOINLA_01083, FOINLA_05931